Valine, leucine and isoleucine degradation in an organism or community that the file does not name
Subsystem of Terrisporobacter.1_gf (freiburgermsu/MSCommunity), a genome-scale metabolic model of an organism or community that the file does not name. It holds 5 reactions and 3 genes.
The model file names no subsystems; reactions are grouped by the subsystem or pathway that their identifiers have in BiGG, VMH, KEGG or MetaCyc, so a group may be only a fragment of its pathway.

1. L-Isoleucine:2-oxoglutarate aminotransferase (rxn01575_c0), EC 2.6.1.42
   2-Oxoglutarate + L-Isoleucine <=> L-Glutamate + 3MOP  (cytosol)
   Genes: a039c1ac15b3f4bc5cf1db8a5f1cc0fd_881

2. L-Valine:2-oxoglutarate aminotransferase (rxn00903_c0), EC 2.6.1.42, 2.6.1.6
   2-Oxoglutarate + L-Valine <=> L-Glutamate + 3-Methyl-2-oxobutanoate  (cytosol)
   Genes: a039c1ac15b3f4bc5cf1db8a5f1cc0fd_881

3. L-Leucine:2-oxoglutarate aminotransferase (rxn00806_c0), EC 2.6.1.42, 2.6.1.6, 2.6.1.67
   2-Oxoglutarate + L-Leucine <=> L-Glutamate + 4MOP  (cytosol)
   Genes: a039c1ac15b3f4bc5cf1db8a5f1cc0fd_881

4. (R)-Methylmalonyl-CoA CoA-carbonylmutase (rxn00602_c0), EC 5.4.99.2
   Succinyl-CoA => L-methylmalonyl-CoA  (cytosol)
   Genes: a039c1ac15b3f4bc5cf1db8a5f1cc0fd_1276

5. Methylmalonyl-CoA epimerase (rxn01996_c0), EC 5.1.99.1
   L-methylmalonyl-CoA <=> D-methylmalonyl-CoA  (cytosol)
   Genes: a039c1ac15b3f4bc5cf1db8a5f1cc0fd_106

Genes: a039c1ac15b3f4bc5cf1db8a5f1cc0fd_881, a039c1ac15b3f4bc5cf1db8a5f1cc0fd_106, a039c1ac15b3f4bc5cf1db8a5f1cc0fd_1276